2-Acyl-sn-glycero-3-phosphoglycerol (N-C18:0) metabolism (SMP0697823)

Organism: Enterobacter asburiae
Category: Metabolite Pathway / Metabolic
Propagated by homology from SMP0653541

Summary
The metabolism of 1-Acyl-sn-glycero-3-phosphoethanolamine compounds represents a tightly coordinated sequence of biosynthetic and degradative processes that connect lipid metabolism with central carbon pathways such as glycolysis. The pathway typically begins with the formation of glycerol 3-phosphate, generated through the NADPH-dependent reduction of dihydroxyacetone phosphate (DHAP) by glycerol-3-phosphate dehydrogenase, linking the lipid pathway to glycolytic intermediates. This glycerol 3-phosphate then serves as a foundational scaffold for phospholipid biosynthesis. In the first acylation step, glycerol-3-phosphate acyltransferase transfers an acyl group from a corresponding acyl-CoA (such as lauroyl-, myristoyl-, or palmitoyl-CoA) to the sn-1 position, producing a lysophosphatidic acid (LysoPA) species. A second acyl chain, typically unsaturated, is added at the sn-2 position by 1-acylglycerol-3-phosphate O-acyltransferase, forming a fully acylated phosphatidic acid (PA). This PA is then activated by CDP-diglyceride synthetase using cytidine triphosphate (CTP) to yield CDP-diacylglycerol (CDP-DG), a key intermediate in the biosynthesis of phospholipids. Through the action of phosphatidylserine synthase, L-serine is incorporated to form phosphatidylserine (PS), which is subsequently decarboxylated by phosphatidylserine decarboxylase to produce phosphatidylethanolamine (PE). This PE can then undergo N-acylation of its ethanolamine headgroup, catalyzed by phospholipase A1, which transfers an additional acyl group (often saturated) from an acyl-CoA to form 1-Acyl-sn-glycero-3-phosphoethanolamine (N-acyl-PE). At this point, the N-acyl-PE molecule may function as a membrane-associated signaling or structural lipid. However, it can also be routed back into central metabolism. Glycerophosphoryl diester phosphodiesterase hydrolyzes the compound to yield 1-acyl-sn-glycerol 3-phosphate, ethanolamine, and a proton. The liberated ethanolamine is further catabolized by ethanolamine ammonia-lyase, which converts it into acetaldehyde and ammonia. Acetaldehyde is then oxidized by acetaldehyde dehydrogenase in the presence of NAD⁺ and Coenzyme A to form acetyl-CoA, a core metabolic intermediate that feeds directly into the TCA cycle or glycolysis via the acetyl-CoA.